Thiamine metabolism in Acinetobacter baumannii strain 1401639.4
Subsystem of iCN718 strain model 1401639.4, a genome-scale metabolic model of Acinetobacter baumannii strain 1401639.4. It holds 9 reactions and 8 genes.

- H2O + Thiamin <=> 4-Amino-5-hydroxymethyl-2-methylpyrimidine + 4-Methyl-5-(2-hydroxyethyl)-thiazole + H+ in the cytosol. Thiaminase (EC 3.5.99.2), encoded by ABAYE0200.
- 4-Amino-5-hydroxymethyl-2-methylpyrimidine + ATP C10H12N5O13P3 => 4-Amino-2-methyl-5-phosphomethylpyrimidine + ADP C10H12N5O10P2 + H+ in the cytosol. Hydroxymethylpyrimidine kinase (ATP) (EC 2.7.1.49), encoded by ABAYE2989.
- 4-Amino-2-methyl-5-phosphomethylpyrimidine + ATP C10H12N5O13P3 => 2-Methyl-4-amino-5-hydroxymethylpyrimidine diphosphate + ADP C10H12N5O10P2 in the cytosol. Phosphomethylpyrimidine kinase (EC 2.7.4.7), encoded by ABAYE2989.
- 2-Methyl-4-amino-5-hydroxymethylpyrimidine diphosphate + 4-Methyl-5-(2-phosphoethyl)-thiazole + H+ => Diphosphate + Thiamin monophosphate in the cytosol. Thiamine-phosphate diphosphorylase (EC 2.5.1.3), encoded by ABAYE1010.
- ATP C10H12N5O13P3 + Thiamin monophosphate => ADP C10H12N5O10P2 + Thiamine diphosphate in the cytosol. Thiamine-phosphate kinase (EC 2.7.4.16), encoded by ABAYE0093.
- H2O + Thiamine diphosphate <=> H+ + Phosphate + Thiamin monophosphate in the cytosol. Thiamin pyrophosphatase (EC 3.6.1, 3.6.1.-, 3.6.1.15), encoded by ABAYE3296.
- 4-Methyl-5-(2-hydroxyethyl)-thiazole + ATP C10H12N5O13P3 <=> 4-Methyl-5-(2-phosphoethyl)-thiazole + ADP C10H12N5O10P2 + H+ in the cytosol. Hydroxyethylthiazole kinase (EC 2.7.1.50), encoded by ABAYE1466.
- 5-amino-1-(5-phospho-D-ribosyl)imidazole => 4-Amino-5-hydroxymethyl-2-methylpyrimidine in the cytosol. TBT, encoded by ABAYE3518.
- Glycine <=> Iminoglycine in the cytosol. DAAO, encoded by ABAYE2910.

Genes: ABAYE2989, ABAYE1010, ABAYE0093, ABAYE1466, ABAYE0200, ABAYE3296, ABAYE3518, ABAYE2910